Bordetella_SEED_model (cristalzucsd/Achromobacter_xylosoxidans): Glycerophospholipid metabolism
Organism: Achromobacter
8 reactions and 8 genes.
The model file names no subsystems; reactions are grouped by the subsystem or pathway that their identifiers have in BiGG, VMH, KEGG or MetaCyc, so a group may be only a fragment of its pathway.

1. Serine-phosphoethanolamine ethanolaminephosphohydrolase (rxn02026_c0), EC 3.1.4.13
   H2O + Serine phosphoethanolamine <-> L-Serine + H+ + Phosphoethanolamine  (cytosol_0)
   Genes: fig|222.273.peg.252 or fig|222.273.peg.147

2. sn-Glycero-3-phosphocholine glycerophosphohydrolase (rxn00758_c0), EC 3.1.4.2, 3.1.4.46
   H2O + Glycerophosphocholine -> H+ + Glycerol-3-phosphate + Choline  (cytosol_0)
   Genes: fig|222.273.peg.3264

3. sn-Glycerol-3-phosphate:NADP+ 2-oxidoreductase (rxn00612_c0), EC 1.1.1.94
   NADP + Glycerol-3-phosphate <-> NADPH + H+ + Glycerone-phosphate  (cytosol_0)
   Genes: fig|222.273.peg.5693 or fig|222.273.peg.5693

4. sn-Glycerol-3-phosphate:NAD+ 2-oxidoreductase (rxn00611_c0), EC 1.1.1.8, 1.1.1.94
   NAD + Glycerol-3-phosphate <-> NADH + H+ + Glycerone-phosphate  (cytosol_0)
   Genes: fig|222.273.peg.5693 or fig|222.273.peg.5693

5. sn-Glycerol-3-phosphate:(acceptor) 2-oxidoreductase (rxn00616_c0), EC 1.1.5.3, 1.1.99.5
   FAD + H+ + Glycerol-3-phosphate <-> Glycerone-phosphate + FADH2  (cytosol_0)
   Genes: fig|222.273.peg.3334 or fig|222.273.peg.3902

6. Phosphatidylcholine:sterol O-acyltransferase (rxn06098_c0), EC 2.3.1.43
   Sterol + Lecithin <-> 2-Lysolecithin + Steryl ester  (cytosol_0)
   Genes: fig|222.273.peg.4601

7. sn-Glycero-3-phosphoethanolamine glycerophosphohydrolase (rxn01073_c0), EC 3.1.4.2, 3.1.4.46
   H2O + Glycerophosphoethanolamine -> H+ + Glycerol-3-phosphate + Aminoethanol  (cytosol_0)
   Genes: fig|222.273.peg.3264

8. ethanolamine ammonia lyase acetaldehyde forming (rxn00539_c0), EC 4.3.1.7
   Aminoethanol -> NH3 + Acetaldehyde  (cytosol_0)
   Genes: fig|222.273.peg.1759

Genes: fig|222.273.peg.1759, fig|222.273.peg.5693, fig|222.273.peg.252, fig|222.273.peg.147, fig|222.273.peg.3264, fig|222.273.peg.4601, fig|222.273.peg.3334, fig|222.273.peg.3902